One subsystem of 1349.244 (emmamglass/PATHGENN), a genome-scale metabolic model of Streptococcus uberis: 79 reactions and 70 genes.
The model file names no subsystems; reactions are grouped by the subsystem or pathway that their identifiers have in BiGG, VMH, KEGG or MetaCyc, so a group may be only a fragment of its pathway.
The model names genes by KEGG entries, such as sub:SUB0241. These are probably homologs, not this organism's own genes.

1. 2',3'-Cyclic GMP 3'-nucleotidohydrolase, EC 3.1.4.16
   H2O + 2',3'-Cyclic GMP ⇌ Gp + H+  (cytosol)
   Genes: sub:SUB0241 or plw:D5F53_15210

2. 3'-nucleotidase (GMP), EC 3.1.3.6
   H2O + Gp → Phosphate + Guanosine  (cytosol)
   Genes: sub:SUB0241 or plw:D5F53_15210

3. 5'-AMP nucleotidase, EC 3.1.3.5
   H2O + GMP ⇌ Phosphate + Guanosine  (cytosol)
   Genes: siz:SI82_05515 or paee:R70331_06225 or llm:llmg_0192

4. Guanosine ribohydrolase, EC 3.2.2.1
   H2O + Guanosine ⇌ Guanine + beta-D-Ribofuranose  (cytosol)
   Genes: ppe:PEPE_0161

5. Diphosphate 5-Phospho-Alpha-D-Ribosyltransferase, EC 2.4.2.22, 2.4.2.7, 2.4.2.8
   PRPP + Guanine → GMP + PPi + H+  (cytosol)
   Genes: sub:SUB0014 or syf:Synpcc7942_2454 or pprt:ET464_01970 or sub:SUB1128 or sub:SUB0866

6. Guanylate Kinase, EC 2.7.4.8
   ATP + H+ + GMP ⇌ ADP + GDP  (cytosol)
   Genes: sub:SUB1391

7. Inosine-5'-Phosphate:Nadp+ Oxidoreductase (Aminating), EC 1.6.6.8, 1.7.1.7
   NADPH + 2 H+ + GMP → NADP + NH3 + IMP  (cytosol)
   Genes: sub:SUB0865

8. IMP dehydrogenase, EC 1.1.1.205
   IMP + H2O + NAD ⇌ XMP + NADH + H+  (cytosol)
   Genes: sub:SUB1862 or pnp:IJ22_42720

9. Xanthosine 5'-Phosphate Phosphohydrolase, EC 3.1.3.5
   H2O + XMP → Xanthosine + Phosphate  (cytosol)
   Genes: siz:SI82_05515 or paee:R70331_06225 or llm:llmg_0192

10. RXN0-363, EC 3.2.2.1, 3.2.2.8
   H2O + Xanthosine ⇌ D-Ribose + XAN  (cytosol)
   Genes: ppe:PEPE_0161

11. Xmp:Pyrophosphate Phosphoribosyltransferase, EC 2.4.2.22, 2.4.2.8
   XAN + PRPP → PPi + H+ + XMP  (cytosol)
   Genes: sub:SUB0014 or pprt:ET464_01970 or sub:SUB0866

12. Gmp Synthetase, EC 6.3.4.1, 6.3.5.2
   ATP + NH3 + XMP → PPi + AMP + 3 H+ + GMP  (cytosol)
   Genes: sub:SUB0891

13. GMP synthase, EC 6.3.5.2
   H2O + ATP + L-Glutamine + XMP → PPi + AMP + L-Glutamate + 3 H+ + GMP  (cytosol)
   Genes: sub:SUB0891

14. Xanthosine:Orthophosphate Ribosyltransferase, EC 2.4.2.-, 2.4.2.1
   XAN + Ribose 1-phosphate → Phosphate + Xanthosine  (cytosol)
   Genes: sub:SUB1047 or sub:SUB1046

15. 5'-AMP nucleotidase, EC 3.1.3.5, 3.1.3.99
   H2O + IMP ⇌ Inosine + Phosphate  (cytosol)
   Genes: siz:SI82_05515 or paee:R70331_06225 or llm:llmg_0192

16. Inosinase, EC 3.2.2.1, 3.2.2.2
   H2O + Inosine ⇌ HYXN + beta-D-Ribofuranose  (cytosol)
   Genes: ppe:PEPE_0161

17. Hypoxanthine Phosphoribosyltransferase, EC 2.4.2.8
   HYXN + PRPP → PPi + H+ + IMP  (cytosol)
   Genes: sub:SUB0014

18. ADENYLOSUCCINATE-SYNTHASE-RXN, EC 6.3.4.4
   GTP + L-Aspartate + IMP → Phosphate + GDP + 2 H+ + Adenylosuccinate  (cytosol)
   Genes: sub:SUB0152

19. 6-N-(1,2-dicarboxyethyl)AMP AMP-lyase, EC 4.3.2.2
   Adenylosuccinate ⇌ AMP + Fumarate  (cytosol)
   Genes: sub:SUB0056

20. 6-N-(1,2-Dicarboxyethyl)Amp Amp-Lyase, EC 4.3.2.2
   SAICAR ⇌ Fumarate + AICAR  (cytosol)
   Genes: sub:SUB0056

21. 10-Formyltetrahydrofolate:5'-phosphoribosyl-5-amino-4-, EC 2.1.2.3
   10-Formyltetrahydrofolate + AICAR ⇌ Tetrahydrofolate + FAICAR  (cytosol)
   Genes: sub:SUB0030

22. Phosphoribosylglycinamide Formyltransferase, EC 2.1.2.2
   10-Formyltetrahydrofolate + GAR ⇌ H+ + Tetrahydrofolate + N-Formyl-GAR  (cytosol)
   Genes: sub:SUB0029

23. Phosphoribosylformylglycinamidine Synthase, EC 6.3.5.3
   H2O + ATP + L-Glutamine + N-Formyl-GAR → 5'-Phosphoribosylformylglycinamidine + ADP + Phosphate + L-Glutamate + H+  (cytosol)
   Genes: sub:SUB0026

24. Phosphoribosylformylglycinamidine Cyclo-Ligase, EC 6.3.3.1
   ATP + 5'-Phosphoribosylformylglycinamidine ⇌ AIR + ADP + Phosphate + H+  (cytosol)
   Genes: bpro:PMF13cell1_05378 or sub:SUB0028 or clt:CM240_2724

25. 5-Amino-1-(5-Phospho-D-Ribosyl)Imidazole:Carbon-Dioxide Ligase (Adp-Forming), EC 6.3.4.18
   ATP + H2CO3 + AIR → 5-phosphoribosyl-5-carboxyaminoimidazole + ADP + Phosphate + 2 H+  (cytosol)
   Genes: sub:SUB0055

26. IMP 1,2-hydrolase (decyclizing), EC 2.1.2.3, 3.5.4.10
   FAICAR → H2O + IMP  (cytosol)
   Genes: sub:SUB0030

27. Inosine:Phosphate Alpha-D-Ribosyltransferase, EC 2.4.2.1, 2.4.2.15
   HYXN + Ribose 1-phosphate → Phosphate + Inosine  (cytosol)
   Genes: sub:SUB1047 or sub:SUB1046

28. Deoxyinosine:orthophosphate ribosyltransferase, EC 2.4.2.1, 2.4.2.4
   HYXN + deoxyribose-1-phosphate → Deoxyinosine + Phosphate  (cytosol)
   Genes: sub:SUB1047 or sub:SUB1046

29. N-Ribosyladenine Ribohydrolase, EC 3.2.2.1, 3.2.2.7
   H2O + Adenosine ⇌ Adenine + beta-D-Ribofuranose  (cytosol)
   Genes: ppe:PEPE_0161

30. ADENPRIBOSYLTRAN-RXN, EC 2.4.2.7, 2.4.2.8
   Adenine + PRPP → PPi + AMP + H+  (cytosol)
   Genes: sub:SUB0014 or syf:Synpcc7942_2454 or sub:SUB1128

31. Purine Nucleoside Phosphorylase, EC 2.4.2.1
   Phosphate + Adenosine ⇌ Adenine + Ribose 1-phosphate  (cytosol)
   Genes: sub:SUB1047 or sub:SUB1046

32. Deoxyadenosine:orthophosphate ribosyltransferase, EC 2.4.2.1
   Adenine + deoxyribose-1-phosphate → Phosphate + Deoxyadenosine  (cytosol)
   Genes: sub:SUB1047 or sub:SUB1046

33. ATP:deoxyadenosine 5'-phosphotransferase, EC 2.7.1.76
   ATP + Deoxyadenosine ⇌ ADP + H+ + dAMP  (cytosol)
   Genes: lcr:LCRIS_01990

34. Atp:Damp Phosphotransferase, EC 2.7.4.11, 2.7.4.3
   dAMP + ATP + H+ ⇌ dADP + ADP  (cytosol)
   Genes: sub:SUB0089

35. 2'-Deoxyadenosine 5'-diphosphate:oxidized-thioredoxin, EC 1.17.4.1
   ADP + trdrd ⇌ H2O + dADP + trdox  (cytosol)
   Genes: jpo:G7058_09485 or sub:SUB1227 or abi:Aboo_1160 or sub:SUB1225

36. Dadp Phosphotransferase, EC 2.7.4.6
   ATP + dADP ⇌ dATP + ADP  (cytosol)
   Genes: sub:SUB1084

37. dATP:pyruvate 2-O-phosphotransferase, EC 2.7.1.40
   Phosphoenolpyruvate + H+ + dADP ⇌ Pyruvate + dATP  (cytosol)
   Genes: pom:MED152_08180 or sub:SUB1000 or abi:Aboo_0946

38. GTP:pyruvate 2-O-phosphotransferase, EC 2.7.1.40
   GDP + Phosphoenolpyruvate + H+ ⇌ Pyruvate + GTP  (cytosol)
   Genes: pom:MED152_08180 or sub:SUB1000 or abi:Aboo_0946

39. dATP:pyruvate O2-phosphotransferase, EC 2.7.1.40
   Phosphoenolpyruvate + H+ + dGDP ⇌ Pyruvate + dGTP  (cytosol)
   Genes: pom:MED152_08180 or sub:SUB1000 or abi:Aboo_0946

40. 2'-Deoxyguanosine 5'-triphosphate diphosphohydrolase, EC 3.6.1.-, 3.6.1.19
   dGTP + H2O → dGMP + PPi + 2 H+  (cytosol)
   Genes: ntr:B0W44_04475 or sub:SUB0401

41. 2'-Deoxyguanosine 5'-monophosphate phosphohydrolase, EC 3.1.3.5
   H2O + dGMP → Deoxyguanosine + Phosphate  (cytosol)
   Genes: siz:SI82_05515 or paee:R70331_06225 or llm:llmg_0192

42. Dgmp Phosphotransferase, EC 2.7.4.12, 2.7.4.8
   ATP + H+ + dGMP ⇌ ADP + dGDP  (cytosol)
   Genes: sub:SUB1391

43. 2'-Deoxyguanosine 5'-diphosphate:oxidized-thioredoxin, EC 1.17.4.1
   GDP + trdrd ⇌ dGDP + H2O + trdox  (cytosol)
   Genes: jpo:G7058_09485 or sub:SUB1227 or abi:Aboo_1160 or sub:SUB1225

44. Dgdp Phosphotransferase, EC 2.7.4.6
   ATP + dGDP ⇌ ADP + dGTP  (cytosol)
   Genes: sub:SUB1084

45. 2'-Deoxyguanosine 5'-Triphosphate:Oxydized-Thioredoxin 2'-Oxidoreductase, EC 1.17.4.2
   GTP + trdrd ⇌ H2O + dGTP + trdox  (cytosol)
   Genes: cace:CACET_c36640

46. 2'-Deoxyadenosine 5'-Triphosphate:Oxydized-Thioredoxin 2'-Oxidoreductase, EC 1.17.4.2
   ATP + trdrd ⇌ H2O + dATP + trdox  (cytosol)
   Genes: cace:CACET_c36640

47. 2'-Deoxyadenosine 5'-monophosphate phosphohydrolase, EC 3.1.3.5
   H2O + dAMP → Deoxyadenosine + Phosphate  (cytosol)
   Genes: siz:SI82_05515 or paee:R70331_06225 or llm:llmg_0192

48. Amp Phosphoribohydrolase, EC 3.2.2.4
   H2O + AMP ⇌ alpha-D-Ribose 5-phosphate + Adenine  (cytosol)
   Genes: mvr:X781_7150

49. Purine Nucleoside Phosphorylase, EC 2.4.2.1, 2.4.2.15
   Guanine + Ribose 1-phosphate → Phosphate + Guanosine  (cytosol)
   Genes: sub:SUB1047 or sub:SUB1046

50. Deoxyguanosine:orthophosphate ribosyltransferase, EC 2.4.2.1, 2.4.2.4
   deoxyribose-1-phosphate + Guanine → Phosphate + Deoxyguanosine  (cytosol)
   Genes: sub:SUB1047 or sub:SUB1046

51. 2',3'-Cyclic AMP 3'-nucleotidohydrolase, EC 3.1.4.16
   2',3'-Cyclic AMP + H2O ⇌ 3'-AMP + H+  (cytosol)
   Genes: sub:SUB0241 or plw:D5F53_15210

52. 3'-Adenosine monophosphate phosphohydrolase, EC 3.1.3.6
   H2O + 3'-AMP → Adenosine + Phosphate  (cytosol)
   Genes: sub:SUB0241 or plw:D5F53_15210

53. Adenylokinase, EC 2.7.4.3
   ATP + AMP + H+ ⇌ 2 ADP  (cytosol)
   Genes: sub:SUB0089

54. XTP pyrophosphohydrolase, EC 3.6.1.-, 3.6.1.19, 3.6.1.66
   XTP + H2O → PPi + 2 H+ + XMP  (cytosol)
   Genes: ntr:B0W44_04475 or sub:SUB0401

55. GTP diphosphohydrolase (diphosphate-forming), EC 3.6.1.19, 3.6.1.8
   GTP + H2O → PPi + 2 H+ + GMP  (cytosol)
   Genes: ntr:B0W44_04475 or sub:SUB0401

56. Sulfate Adenylyltransferase, EC 2.7.7.4
   APS + PPi → Sulfate + ATP  (cytosol)
   Genes: fer:FNB15_04195 or rpe:RPE_1761 or cfm:BJL90_12025 or bvl:BF3285c1_0489 or gur:Gura_3828

57. Adenylylsulfate Kinase, EC 2.7.1.25
   ATP + APS ⇌ 3-phosphoadenylylsulfate + ADP + H+  (cytosol)
   Genes: fer:FNB15_04195 or rpe:RPE_1761 or cfm:BJL90_12025 or bvl:BF3285c1_0489 or gur:Gura_3828

58. 5-carboxyamino-1-(5-phospho-D-ribosyl)imidazole carboxymutase, EC 5.4.99.18
   5'-Phosphoribosyl-4-carboxy-5-aminoimidazole → 5-phosphoribosyl-5-carboxyaminoimidazole + H+  (cytosol)
   Genes: sub:SUB0054

59. Adp-Ribose Pyrophosphatase, EC 3.6.1.-, 3.6.1.13, 3.6.1.21
   ADPribose + H2O → AMP + 2 H+ + ribose-5-phosphate  (cytosol)
   Genes: sub:SUB0469 or rpc:RPC_3722

60. Gtp Diphosphokinase, EC 2.7.6.5
   ATP + GTP ⇌ Guanosine 5'-triphosphate,3'-diphosphate + AMP + 2 H+  (cytosol)
   Genes: sub:SUB0242 or sub:SUB0852

61. Guanosine-5'-Triphosphate,3'-Diphosphate Pyrophosphatase, EC 3.6.1.11, 3.6.1.40
   H2O + Guanosine 5'-triphosphate,3'-diphosphate → Phosphate + H+ + Guanosine 3',5'-bis(diphosphate)  (cytosol)
   Genes: sub:SUB0263 or tav:G4V39_10830

62. Guanosine-3',5'-bis(diphosphate) 3'-pyrophosphohydrolase, EC 3.1.7.2
   Guanosine 3',5'-bis(diphosphate) + H2O → PPi + GDP  (cytosol)
   Genes: sub:SUB0242

63. 1-(5'-Phosphoribosyl)-5-Amino-4-Imidazolecarboxamide:Pyrophosphate Phosphoribosyltransferase, EC 2.4.2.7
   5-Amino-4-imidazolecarboxyamide + PRPP → AICAR + PPi + H+  (cytosol)
   Genes: syf:Synpcc7942_2454 or sub:SUB1128

64. Adenylate Cyclase, Nucleus, EC 4.6.1.1
   ATP → cAMP + PPi + H+  (cytosol)
   Genes: lbo:LBWT_16550 or bof:FQV39_14950 or dfl:DFE_0830 or lfs:HFV01_24045 or ter:Tery_3412 or aba:Acid345_2395 or arp:NIES39_E02730

65. Guanylate Cyclase, Nucleus, EC 4.6.1.1, 4.6.1.2
   GTP → cGMP + PPi + H+  (cytosol)
   Genes: lbo:LBWT_16550 or bof:FQV39_14950 or dfl:DFE_0830 or lfs:HFV01_24045 or ter:Tery_3412 or aba:Acid345_2395 or arp:NIES39_E02730

66. 5'-Nucleotidase, EC 3.1.3.5
   H2O + AMP → Phosphate + Adenosine  (cytosol)
   Genes: siz:SI82_05515 or paee:R70331_06225 or llm:llmg_0192

67. 3.6.4.9-RXN, EC 3.6.1.15, 3.6.1.3, 3.6.1.5
   H2O + ATP → ADP + Phosphate + H+  (cytosol)
   Genes: saf:SULAZ_1426 or ssu:SSU05_0222 or asan:AWM72_03570 or sub:SUB1463 or emar:D1013_17920

68. Phosphoribosylaminoimidazole-Succinocarboxamide Synthetase, EC 6.3.2.6
   ATP + L-Aspartate + 5'-Phosphoribosyl-4-carboxy-5-aminoimidazole → SAICAR + ADP + Phosphate + 2 H+  (cytosol)
   Genes: sub:SUB0025

69. Glutamine Ribosylpyrophosphate 5-Phosphate Amidotransferase, EC 2.4.2.14
   H2O + L-Glutamine + PRPP → PPi + L-Glutamate + H+ + 5-Phosphoribosylamine  (cytosol)
   Genes: sub:SUB0027

70. Phosphoribosylglycinamide Synthetase, EC 6.3.4.13
   5-Phosphoribosylamine + ATP + Glycine → ADP + Phosphate + H+ + GAR  (cytosol)
   Genes: sub:SUB0053

71. APS:ATP adenylyltransferase, EC 2.7.7.53
   ATP + APS → AppppA + Sulfate + H+  (cytosol)
   Genes: mmal:CKJ54_13250

72. ADP:ATP adenylyltransferase, EC 2.7.7.53
   ATP + ADP → Phosphate + H+ + AppppA  (cytosol)
   Genes: mmal:CKJ54_13250

73. ATP:IDP phosphotransferase, EC 2.7.4.6
   IDP + ATP ⇌ ADP + ITP  (cytosol)
   Genes: sub:SUB1084

74. Inosine 5'-triphosphate pyrophosphohydrolase, EC 3.6.1.-, 3.6.1.19, 3.6.1.8
   ITP + H2O → PPi + 2 H+ + IMP  (cytosol)
   Genes: ntr:B0W44_04475 or sub:SUB0401

75. ATP:ADP phosphatransferase
   →
   Genes: sub:SUB1084 Closed in the default model.

76. Gdp Phosphotransferase, EC 2.7.4.6
   ATP + GDP ⇌ ADP + GTP  (cytosol)
   Genes: sub:SUB1084

77. Atp:Didp Phosphotransferase, EC 2.7.4.6
   dIDP + ATP ⇌ dITP + ADP  (cytosol)
   Genes: sub:SUB1084

78. 2'-Deoxyinosine-5'-triphosphate pyrophosphohydrolase, EC 3.6.1.-, 3.6.1.19
   dITP + H2O → dIMP + PPi + 2 H+  (cytosol)
   Genes: ntr:B0W44_04475 or sub:SUB0401

79. ATP:carbamate phosphotransferase, EC 2.7.2.2
   ADP + 2 H+ + Carbamoylphosphate → ATP + CO2 + NH3  (cytosol)
   Genes: sub:SUB1324

Genes: sub:SUB0241, plw:D5F53_15210, sub:SUB1862, pnp:IJ22_42720, sub:SUB0014, syf:Synpcc7942_2454, sub:SUB1128, pprt:ET464_01970, sub:SUB0866, sub:SUB0089, ntr:B0W44_04475, sub:SUB0401, jpo:G7058_09485, sub:SUB1227, abi:Aboo_1160, sub:SUB1225, fer:FNB15_04195, rpe:RPE_1761, cfm:BJL90_12025, bvl:BF3285c1_0489, gur:Gura_3828, sub:SUB0054, sub:SUB0030, sub:SUB0469, rpc:RPC_3722, sub:SUB0242, sub:SUB0852, sub:SUB0029, sub:SUB0263, tav:G4V39_10830, lbo:LBWT_16550, bof:FQV39_14950, dfl:DFE_0830, lfs:HFV01_24045, ter:Tery_3412, aba:Acid345_2395, arp:NIES39_E02730, siz:SI82_05515, paee:R70331_06225, llm:llmg_0192, sub:SUB0053, ppe:PEPE_0161, lcr:LCRIS_01990, saf:SULAZ_1426, ssu:SSU05_0222, asan:AWM72_03570, sub:SUB1463, emar:D1013_17920, sub:SUB1047, sub:SUB1046, sub:SUB0025, sub:SUB0026, sub:SUB0027, sub:SUB1391, bpro:PMF13cell1_05378, sub:SUB0028, clt:CM240_2724, mmal:CKJ54_13250, sub:SUB1084, pom:MED152_08180, sub:SUB1000, abi:Aboo_0946, sub:SUB1324, mvr:X781_7150, sub:SUB0865, sub:SUB0055, sub:SUB0056, sub:SUB0891, cace:CACET_c36640, sub:SUB0152

Subsystem: Purine metabolism